One subsystem of EMBL GEMs Leminorella grimontii ATCC 33999 DSM 5078, a genome-scale metabolic model of Leminorella grimontii ATCC 33999 DSM 5078: 26 reactions and 27 genes.
The model file names no subsystems; reactions are grouped by the subsystem or pathway that their identifiers have in BiGG, VMH, KEGG or MetaCyc, so a group may be only a fragment of its pathway.

1. Acetylornithine deacetylase, EC 3.5.1.16
   N2-Acetyl-L-ornithine + H2O -> Acetate + Ornithine  (cytosol)
   Genes: WP_027273644.1

2. Ornithine carbamoyltransferase, EC 2.1.3.3
   Carbamoyl phosphate + Ornithine <-> L-Citrulline + H+ + Phosphate  (cytosol)
   Genes: WP_027274130.1

3. Argininosuccinate synthase, EC 6.3.4.5
   L-Aspartate + ATP + L-Citrulline -> AMP + N(omega)-(L-Arginino)succinate + H+ + Diphosphate  (cytosol)
   Genes: WP_027273641.1 or WP_027275089.1

4. Argininosuccinate lyase, EC 4.3.2.1
   N(omega)-(L-Arginino)succinate <-> L-Arginine + Fumarate  (cytosol)
   Genes: WP_027273641.1 or WP_027275089.1

5. Arginine decarboxylase, EC 4.1.1.19
   L-Arginine + H+ -> Agmatine + CO2  (cytosol)
   Genes: WP_027275249.1

6. Agmatinase, EC 3.5.3.11
   Agmatine + H2O -> Putrescine + Urea  (cytosol)
   Genes: WP_027275248.1

7. Spermidine synthase, EC 2.5.1.16
   S-Adenosylmethioninamine + Putrescine -> 5-Methylthioadenosine + H+ + Spermidine  (cytosol)
   Genes: WP_027274048.1

8. Methylthioadenosine nucleosidase, EC 3.2.2.9
   5-Methylthioadenosine + H2O -> 5-Methylthio-D-ribose + Adenine  (cytosol)
   Genes: WP_027274642.1

9. Glutathionylspermidine synthetase, EC 6.3.1.8, 6.3.1.9
   ATP + Reduced glutathione + Spermidine -> ADP + Glutathionylspermidine + H+ + Phosphate  (cytosol)
   Genes: WP_027275404.1

10. Glutathionylspermidine amidase, EC 3.5.1.-, 3.5.1.78
   Glutathionylspermidine + H2O -> Reduced glutathione + Spermidine  (cytosol)
   Genes: WP_027275404.1

11. Acetylornithine transaminase, EC 2.6.1.11
   N2-Acetyl-L-ornithine + 2-Oxoglutarate <-> N-Acetyl-L-glutamate 5-semialdehyde + L-Glutamate  (cytosol)
   Genes: WP_027273488.1

12. N-acetyl-g-glutamyl-phosphate reductase, EC 1.2.1.38
   N-Acetyl-L-glutamate 5-semialdehyde + NADP+ + Phosphate <-> N-Acetyl-L-glutamyl 5-phosphate + H+ + NADPH  (cytosol)
   Genes: WP_027273643.1

13. N-acetylornithine deacetylase
   N-Acetyl-L-glutamate 5-semialdehyde + H2O -> Acetate + L-Glutamate 5-semialdehyde  (cytosol)
   Genes: WP_027273644.1

14. L-glutamate 5-semialdehyde dehydratase (spontaneous)
   L-Glutamate 5-semialdehyde -> 1-Pyrroline-5-carboxylate + H+ + H2O  (cytosol)
   Genes: none (spontaneous)

15. Pyrroline-5-carboxylate reductase, EC 1.5.1.2
   1-Pyrroline-5-carboxylate + 2 H+ + NADPH -> NADP+ + L-Proline  (cytosol)
   Genes: WP_027275259.1

16. N-acetylglutamate synthase, EC 2.3.1.1
   Acetyl-CoA + L-Glutamate -> N-Acetyl-L-glutamate + CoA + H+  (cytosol)
   Genes: WP_027273754.1 or WP_036023640.1

17. Acetylglutamate kinase, EC 2.7.2.8
   N-Acetyl-L-glutamate + ATP -> N-Acetyl-L-glutamyl 5-phosphate + ADP  (cytosol)
   Genes: WP_027273642.1

18. Glutamate 5-kinase, EC 2.7.2.11
   ATP + L-Glutamate -> ADP + L-Glutamate 5-phosphate  (cytosol)
   Genes: WP_027275924.1

19. Glutamate-5-semialdehyde dehydrogenase, EC 1.2.1.41
   L-Glutamate 5-phosphate + H+ + NADPH -> L-Glutamate 5-semialdehyde + NADP+ + Phosphate  (cytosol)
   Genes: WP_027275925.1

20. Adenosylmethionine decarboxylase, EC 4.1.1.50
   S-Adenosyl-L-methionine + H+ -> S-Adenosylmethioninamine + CO2  (cytosol)
   Genes: WP_027274049.1

21. Aminopeptidase (pro-gly)
   H2O + L-Prolinylglycine -> Glycine + L-Proline  (cytosol)
   Genes: WP_027274091.1 or WP_027274145.1 or WP_027274543.1 or WP_027275152.1

22. Arginine decarboxylase, EC 4.1.1.19
   L-Arginine + H+ -> Agmatine + CO2  (periplasm)
   Genes: WP_027275249.1

23. Carbamoyl-phosphate synthase (glutamine-hydrolysing), EC 6.3.5.5
   2 ATP + L-Glutamine + H2O + Bicarbonate -> 2 ADP + Carbamoyl phosphate + L-Glutamate + 2 H+ + Phosphate  (cytosol)
   Genes: WP_027274727.1 or WP_027274728.1 or (WP_027274727.1 and WP_027274728.1)

24. Gamma-hydroxybutyrate dehydrogenase (NADH), EC 1.1.1.61
   H+ + NADH + Succinic semialdehyde <-> Gamma-hydroxybutyrate + NAD+  (cytosol)
   Genes: WP_027274155.1

25. Succinate-semialdehyde dehydrogenase (NAD), EC 1.2.1.24
   H2O + NAD+ + Succinic semialdehyde -> 2 H+ + NADH + Succinate  (cytosol)
   Genes: WP_027272899.1 or WP_027275132.1

26. Succinate-semialdehyde dehydrogenase (NADP), EC 1.2.1.79
   H2O + NADP+ + Succinic semialdehyde -> 2 H+ + NADPH + Succinate  (cytosol)
   Genes: WP_027275132.1

Subsystem: Arginine and proline metabolism